# beta-Alanine metabolism - Marinobacter sp. MMG032
KEGG pathway mamm00410
Organism: Marinobacter sp. MMG032 (Prokaryotes > Bacteria > other Gammaproteobacteria > Marinobacter)
Projected from a reference pathway through KEGG orthologs, so not all of it need apply to this organism.
Only part of this genome's gene assignments is listed here.
Class: Metabolism > Metabolism of other amino acids

## Reactions
* Propenoyl-CoA <=> 3-Hydroxypropionyl-CoA. 3-Hydroxypropionyl-CoA <=> Propenoyl-CoA + H2O (R03045, EC 4.2.1.17). Catalysed by 3-hydroxyacyl-CoA dehydrogenase / enoyl-CoA hydratase / 3-hydroxybutyryl-CoA epimerase: ABNF92_03275; 3-hydroxyacyl-CoA dehydrogenase / enoyl-CoA hydratase / 3-hydroxybutyryl-CoA epimerase / enoyl-CoA isomerase: fadB (ABNF92_01830).
* beta-Alanine <=> 3-Oxopropanoate. beta-Alanine + 2-Oxoglutarate <=> 3-Oxopropanoate + L-Glutamate (R00908, EC 2.6.1.19). Catalysed by 4-aminobutyrate aminotransferase / (S)-3-amino-2-methylpropionate transaminase / 5-aminovalerate transaminase: gabT (ABNF92_10840).
* beta-Alanine => Pantothenate. ATP + (R)-Pantoate + beta-Alanine <=> AMP + Diphosphate + Pantothenate (R02473, EC 6.3.2.1). Catalysed by pantoate--beta-alanine ligase: panC (ABNF92_07700).
* L-Aspartate => beta-Alanine. L-Aspartate <=> beta-Alanine + CO2 (R00489, EC 4.1.1.15). Catalysed by glutamate decarboxylase: panP (ABNF92_12405).
* 3-Aminopropanal => beta-Alanine. 3-Aminopropanal + NAD+ + H2O <=> beta-Alanine + NADH + H+ (R00904, EC 1.2.1.3). Catalysed by aldehyde dehydrogenase (NAD+): ABNF92_09705.
* 4-Aminobutyraldehyde => 4-Aminobutanoate. 4-Aminobutyraldehyde + NAD+ + H2O <=> 4-Aminobutanoate + NADH + H+ (R02549, EC 1.2.1.3). Catalysed by aldehyde dehydrogenase (NAD+): ABNF92_09705.
